A KEGG organism pathway
Organism: Woronichinia naegeliana (Prokaryotes > Bacteria > Cyanobacteriota > Woronichinia)
Projected from a reference pathway through KEGG orthologs, so not all of it need apply to this organism.
Only part of this genome's gene assignments is listed here.

[Reaction sequence 1]
1) CO2 + D-Ribulose 1,5-bisphosphate <=> 3-Phospho-D-glycerate. D-Ribulose 1,5-bisphosphate + CO2 + H2O <=> 2 3-Phospho-D-glycerate (R00024, EC 4.1.1.39). Catalysed by ribulose-bisphosphate carboxylase large chain: KA717_27070; ribulose-bisphosphate carboxylase small chain: KA717_27060.
2) 3-Phospho-D-glycerate <=> 3-Phospho-D-glyceroyl phosphate. ATP + 3-Phospho-D-glycerate <=> ADP + 3-Phospho-D-glyceroyl phosphate (R01512, EC 2.7.2.3). Catalysed by phosphoglycerate kinase: KA717_30180.
3) 3-Phospho-D-glyceroyl phosphate <=> D-Glyceraldehyde 3-phosphate. D-Glyceraldehyde 3-phosphate + Orthophosphate + NAD+ <=> 3-Phospho-D-glyceroyl phosphate + NADH + H+ (R01061, EC 1.2.1.12, 1.2.1.59). Catalysed by glyceraldehyde 3-phosphate dehydrogenase (phosphorylating): gap (KA717_08565); glyceraldehyde-3-phosphate dehydrogenase (NAD(P)+) (phosphorylating): KA717_36085. Alternatively: D-Glyceraldehyde 3-phosphate + Orthophosphate + NADP+ <=> 3-Phospho-D-glyceroyl phosphate + NADPH + H+ (R01063, EC 1.2.1.59). Catalysed by glyceraldehyde-3-phosphate dehydrogenase (NAD(P)+) (phosphorylating): KA717_36085.
4) D-Glyceraldehyde 3-phosphate <=> Glycerone phosphate (R01015, EC 5.3.1.1). Catalysed by triosephosphate isomerase (TIM): tpiA (KA717_24430).
5) D-Glyceraldehyde 3-phosphate + Glycerone phosphate <=> D-Fructose 1,6-bisphosphate. D-Fructose 1,6-bisphosphate <=> Glycerone phosphate + D-Glyceraldehyde 3-phosphate (R01068, EC 4.1.2.13). Catalysed by fructose-bisphosphate aldolase, class II: fba (KA717_34560).
6) D-Fructose 1,6-bisphosphate <=> D-Fructose 6-phosphate. D-Fructose 1,6-bisphosphate + H2O <=> D-Fructose 6-phosphate + Orthophosphate (R00762, EC 3.1.3.11). Catalysed by fructose-1,6-bisphosphatase I: fbp (KA717_21505); fructose-1,6-bisphosphatase II / sedoheptulose-1,7-bisphosphatase: glpX (KA717_34565).
7) D-Fructose 6-phosphate + D-Glyceraldehyde 3-phosphate <=> D-Erythrose 4-phosphate + D-Xylulose 5-phosphate (R01067, EC 2.2.1.1). Catalysed by transketolase: tkt (KA717_06340).
8) D-Erythrose 4-phosphate + Glycerone phosphate <=> Sedoheptulose 1,7-bisphosphate. Sedoheptulose 1,7-bisphosphate <=> Glycerone phosphate + D-Erythrose 4-phosphate (R01829, EC 4.1.2.13). Catalysed by fructose-bisphosphate aldolase, class II: fba.
9) From the product of step 7: D-Erythrose 4-phosphate + D-Fructose 6-phosphate <=> Sedoheptulose 7-phosphate + D-Glyceraldehyde 3-phosphate. Sedoheptulose 7-phosphate + D-Glyceraldehyde 3-phosphate <=> D-Erythrose 4-phosphate + D-Fructose 6-phosphate (R08575, EC 2.2.1.2). Catalysed by transaldolase: KA717_16120.
10) From the product of step 8: Sedoheptulose 1,7-bisphosphate <=> Sedoheptulose 7-phosphate. Sedoheptulose 1,7-bisphosphate + H2O <=> Sedoheptulose 7-phosphate + Orthophosphate (R01845, EC 3.1.3.11, 3.1.3.37). Catalysed by fructose-1,6-bisphosphatase II / sedoheptulose-1,7-bisphosphatase: glpX.
11) Sedoheptulose 7-phosphate + D-Glyceraldehyde 3-phosphate <=> D-Ribose 5-phosphate + D-Xylulose 5-phosphate (R01641, EC 2.2.1.1). Catalysed by transketolase: tkt.
12) D-Ribose 5-phosphate <=> D-Ribulose 5-phosphate (R01056, EC 5.3.1.6). Catalysed by ribose 5-phosphate isomerase A: rpiA (KA717_36825).
13) From the product of step 11: D-Xylulose 5-phosphate <=> D-Ribulose 5-phosphate. D-Ribulose 5-phosphate <=> D-Xylulose 5-phosphate (R01529, EC 5.1.3.1). Catalysed by ribulose-phosphate 3-epimerase: rpe (KA717_19965).
14) D-Ribulose 5-phosphate <=> D-Ribulose 1,5-bisphosphate. ATP + D-Ribulose 5-phosphate <=> ADP + D-Ribulose 1,5-bisphosphate (R01523, EC 2.7.1.19). Catalysed by phosphoribulokinase: KA717_32300, KA717_34530.

[Reaction sequence 2]
1) beta-D-Glucose 6-phosphate <=> D-Glucono-1,5-lactone 6-phosphate. beta-D-Glucose 6-phosphate + NADP+ <=> D-Glucono-1,5-lactone 6-phosphate + NADPH + H+ (R02736, EC 1.1.1.363, 1.1.1.49). Catalysed by glucose-6-phosphate 1-dehydrogenase: zwf (KA717_14490). Alternatively: beta-D-Glucose 6-phosphate + NAD+ <=> D-Glucono-1,5-lactone 6-phosphate + NADH + H+ (R10907, EC 1.1.1.363). Catalysed by glucose-6-phosphate 1-dehydrogenase: zwf.
2) D-Glucono-1,5-lactone 6-phosphate <=> 6-Phospho-D-gluconate. D-Glucono-1,5-lactone 6-phosphate + H2O <=> 6-Phospho-D-gluconate (R02035, EC 3.1.1.31). Catalysed by 6-phosphogluconolactonase: pgl (KA717_00400).
3) 6-Phospho-D-gluconate <=> D-Ribulose 5-phosphate. 6-Phospho-D-gluconate + NADP+ <=> D-Ribulose 5-phosphate + CO2 + NADPH + H+ (R01528, EC 1.1.1.44). Catalysed by 6-phosphogluconate dehydrogenase: gnd (KA717_31805). Alternatively: 6-Phospho-D-gluconate + NAD+ <=> D-Ribulose 5-phosphate + CO2 + NADH + H+ (R10221, EC 1.1.1.343). Catalysed by 6-phosphogluconate dehydrogenase: gnd.
4) D-Ribulose 5-phosphate <=> D-Xylulose 5-phosphate. Reaction R01529 (rpe), as in step 13 of reaction sequence 1.
5) From the product of step 3: D-Ribulose 5-phosphate <=> D-Ribose 5-phosphate. Reaction R01056 (rpiA), as in step 12 of reaction sequence 1.
6) D-Ribose 5-phosphate + D-Xylulose 5-phosphate <=> Sedoheptulose 7-phosphate + D-Glyceraldehyde 3-phosphate. Reaction R01641 (tkt), as in step 11 of reaction sequence 1.
7) Sedoheptulose 7-phosphate + D-Glyceraldehyde 3-phosphate <=> D-Erythrose 4-phosphate + D-Fructose 6-phosphate. Reaction R08575 (KA717_16120), as in step 9 of reaction sequence 1.
8) D-Erythrose 4-phosphate + D-Xylulose 5-phosphate <=> D-Fructose 6-phosphate + D-Glyceraldehyde 3-phosphate. Reaction R01067 (tkt), as in step 7 of reaction sequence 1.
9) D-Fructose 6-phosphate <=> alpha-D-Glucose 6-phosphate. alpha-D-Glucose 6-phosphate <=> D-Fructose 6-phosphate (R13199, EC 5.3.1.9). Catalysed by glucose-6-phosphate isomerase: KA717_03335.
10) alpha-D-Glucose 6-phosphate <=> beta-D-Glucose 6-phosphate (R02739, EC 5.3.1.9). Catalysed by glucose-6-phosphate isomerase: KA717_03335.

[Reaction sequence 3]
1) Sulfate <=> Adenylyl sulfate. ATP + Sulfate <=> Diphosphate + Adenylyl sulfate (R00529, EC 2.7.7.4). Catalysed by sulfate adenylyltransferase: sat (KA717_12300).
2) Adenylyl sulfate <=> 3'-Phosphoadenylyl sulfate. ATP + Adenylyl sulfate <=> ADP + 3'-Phosphoadenylyl sulfate (R00509, EC 2.7.1.25). Catalysed by adenylylsulfate kinase: cysC (KA717_36180).
3) 3'-Phosphoadenylyl sulfate <=> Sulfite. Thioredoxin + 3'-Phosphoadenylyl sulfate <=> Thioredoxin disulfide + Sulfite + Adenosine 3',5'-bisphosphate (R02021, EC 1.8.4.8). Catalysed by phosphoadenosine phosphosulfate reductase: cysH (KA717_17105).
4) Sulfite <=> Hydrogen sulfide. Hydrogen sulfide + 6 Oxidized ferredoxin + 3 H2O <=> Sulfite + 6 Reduced ferredoxin + 6 H+ (R00859, EC 1.8.7.1). Catalysed by sulfite reductase (ferredoxin): sir (KA717_31855).

[Reaction sequence 4]
1) Phosphoenolpyruvate + CO2 <=> Oxaloacetate. Orthophosphate + Oxaloacetate <=> H2O + Phosphoenolpyruvate + CO2 (R00345, EC 4.1.1.31). Catalysed by phosphoenolpyruvate carboxylase: ppc (KA717_34190).
2) Oxaloacetate <=> (S)-Malate. (S)-Malate + NAD+ <=> Oxaloacetate + NADH + H+ (R00342, EC 1.1.1.37). Catalysed by malate dehydrogenase: mdh (KA717_18995).

[Reaction sequence 5 (genes listed for only part of it)]
1) Acetyl-CoA <=> Pyruvate. 2 Reduced ferredoxin + Acetyl-CoA + CO2 + 2 H+ <=> 2 Oxidized ferredoxin + Pyruvate + CoA (R01196, EC 1.2.7.1). Catalysed by pyruvate-ferredoxin/flavodoxin oxidoreductase: nifJ (KA717_12180). Alternatively: Pyruvate + CoA + Oxidized flavodoxin <=> Acetyl-CoA + CO2 + Reduced flavodoxin (R10866, EC 1.2.8.1). Catalysed by pyruvate-ferredoxin/flavodoxin oxidoreductase: nifJ.
2) Pyruvate <=> Phosphoenolpyruvate. ATP + Pyruvate + H2O <=> AMP + Phosphoenolpyruvate + Orthophosphate (R00199, EC 2.7.9.2). Catalysed by pyruvate, water dikinase: ppsA (KA717_17880).
3) Phosphoenolpyruvate <=> Oxaloacetate. Reaction R00345 (ppc), as in step 1 of reaction sequence 4.
4) Oxaloacetate <=> (S)-Malate. Reaction R00342 (mdh), as in step 2 of reaction sequence 4.
5) (S)-Malate <=> Fumarate. (S)-Malate <=> Fumarate + H2O (R01082, EC 4.2.1.2). Catalysed by fumarate hydratase, class II: fumC (KA717_30025).
6) Fumarate <=> Succinate. Quinone + Succinate <=> Hydroquinone + Fumarate (R02164, EC 1.3.5.1). Catalysed by succinate dehydrogenase flavoprotein subunit: KA717_34845; succinate dehydrogenase iron-sulfur subunit: KA717_35645; succinate dehydrogenase cytochrome b subunit: KA717_03540.
7) Succinate <=> Succinyl-CoA. ATP + Succinate + CoA <=> ADP + Orthophosphate + Succinyl-CoA (R00405, EC 6.2.1.5). Catalysed by succinyl-CoA synthetase alpha subunit: KA717_36230; succinyl-CoA synthetase beta subunit: KA717_36235.
8) Succinyl-CoA <=> 2-Oxoglutarate. Reaction R01197.
9) 2-Oxoglutarate <=> Isocitrate. Isocitrate + NADP+ <=> 2-Oxoglutarate + CO2 + NADPH + H+ (R00267, EC 1.1.1.42). Catalysed by isocitrate dehydrogenase: KA717_13050.
10) Isocitrate <=> cis-Aconitate. Isocitrate <=> cis-Aconitate + H2O (R01900, EC 4.2.1.3). Catalysed by aconitate hydratase 2 / 2-methylisocitrate dehydratase: acnB (KA717_37970).
11) cis-Aconitate <=> Citrate. Citrate <=> cis-Aconitate + H2O (R01325, EC 4.2.1.3). Catalysed by aconitate hydratase 2 / 2-methylisocitrate dehydratase: acnB.
12) Citrate <=> (3S)-Citryl-CoA. Reaction R01322.
13) (3S)-Citryl-CoA <=> Oxaloacetate + Acetyl-CoA. Reaction R00354.

[Reaction sequence 6 (genes listed for only part of it)]
1) Glycine <=> L-Serine. 5,10-Methylenetetrahydrofolate + Glycine + H2O <=> Tetrahydrofolate + L-Serine (R00945, EC 2.1.2.1). Catalysed by glycine hydroxymethyltransferase: KA717_02940.
2) L-Serine <=> Hydroxypyruvate. L-Serine + Glyoxylate <=> Hydroxypyruvate + Glycine (R00588, EC 2.6.1.45). Catalysed by alanine-glyoxylate transaminase / serine-glyoxylate transaminase / serine-pyruvate transaminase: KA717_18520.
3) Hydroxypyruvate <=> D-Glycerate. Reaction R01388.
4) D-Glycerate <=> 2-Phospho-D-glycerate. D-Glycerate + ATP <=> 2-Phospho-D-glycerate + ADP (R08572, EC 2.7.1.165). Catalysed by glycerate 2-kinase: KA717_24335.
5) 2-Phospho-D-glycerate <=> Phosphoenolpyruvate. 2-Phospho-D-glycerate <=> Phosphoenolpyruvate + H2O (R00658, EC 4.2.1.11). Catalysed by enolase 1/2/3: eno (KA717_19350).
6) Phosphoenolpyruvate <=> Oxaloacetate. Reaction R00345 (ppc), as in step 1 of reaction sequence 4.
7) Oxaloacetate <=> (S)-Malate. Reaction R00342 (mdh), as in step 2 of reaction sequence 4.
8) (S)-Malate <=> L-Malyl-CoA. Reaction R01256.
9) L-Malyl-CoA <=> Glyoxylate. Reaction R00473.
10) Glyoxylate <=> Glycine. Reaction R00588 (KA717_18520), as in step 2 of reaction sequence 6.

[Further reactions]
  Acetyl-CoA <=> Malonyl-CoA. ATP + Acetyl-CoA + HCO3- <=> ADP + Orthophosphate + Malonyl-CoA (R00742, EC 6.4.1.2). Catalysed by acetyl-CoA carboxylase, biotin carboxylase subunit: accC (KA717_34650); acetyl-CoA carboxylase carboxyl transferase subunit alpha: accA (KA717_00395); acetyl-CoA carboxylase carboxyl transferase subunit beta: accD (KA717_00640); acetyl-CoA carboxylase biotin carboxyl carrier protein: accB (KA717_02520).
  Acetoacetyl-CoA <=> Acetyl-CoA. 2 Acetyl-CoA <=> CoA + Acetoacetyl-CoA (R00238, EC 2.3.1.9). Catalysed by acetyl-CoA C-acetyltransferase: KA717_30020.
  Acetaldehyde <=> Acetyl-CoA. Acetaldehyde + CoA + NAD+ <=> Acetyl-CoA + NADH + H+ (R00228, EC 1.2.1.10). Catalysed by acetaldehyde dehydrogenase / alcohol dehydrogenase: adhE (KA717_14400).
  Acetoacetyl-CoA <=> (R)-3-Hydroxybutanoyl-CoA. (R)-3-Hydroxybutanoyl-CoA + NADP+ <=> Acetoacetyl-CoA + NADPH + H+ (R01977, EC 1.1.1.36). Catalysed by acetoacetyl-CoA reductase: KA717_30015.
  Oxaloacetate + Acetyl-CoA <=> Citrate. Citrate + CoA <=> Acetyl-CoA + H2O + Oxaloacetate (R00351, EC 2.3.3.1, 2.3.3.5). Catalysed by citrate synthase: KA717_27740.
  Isocitrate <=> Oxalosuccinate. Isocitrate + NADP+ <=> Oxalosuccinate + NADPH + H+ (R01899, EC 1.1.1.42). Catalysed by isocitrate dehydrogenase: KA717_13050.
  Oxalosuccinate <=> 2-Oxoglutarate. Oxalosuccinate <=> 2-Oxoglutarate + CO2 (R00268, EC 1.1.1.42). Catalysed by isocitrate dehydrogenase: KA717_13050.
  2-Oxoglutarate <=> L-Glutamate. L-Glutamate + NADP+ + H2O <=> 2-Oxoglutarate + Ammonia + NADPH + H+ (R00248, EC 1.4.1.13, 1.4.1.4). Catalysed by glutamate dehydrogenase (NADP+): gdhA (KA717_19260); glutamate synthase (NADPH) small chain: gltD (KA717_10880).
  5-Oxopentanoate <=> Glutarate. 5-Oxopentanoate + NAD+ + H2O <=> Glutarate + NADH + H+ (R02401, EC 1.2.1.20). Catalysed by succinate-semialdehyde dehydrogenase / glutarate-semialdehyde dehydrogenase: KA717_34660.
  (S)-2-Hydroxyglutarate <=> 2-Oxoglutarate. (S)-2-Hydroxyglutarate + Quinone <=> 2-Oxoglutarate + Hydroquinone (R12217, EC 1.1.5.13). Catalysed by (S)-2-hydroxyglutarate dehydrogenase: lhgO (KA717_10075).
  Acetate <=> Acetyl phosphate. ATP + Acetate <=> ADP + Acetyl phosphate (R00315, EC 2.7.2.1). Catalysed by acetate kinase: KA717_35355.
  Acetate <=> Acetyl-CoA. ATP + Acetate + CoA <=> AMP + Diphosphate + Acetyl-CoA (R00235, EC 6.2.1.1). Catalysed by acetyl-CoA synthetase: acs (KA717_07255).
  10-Formyltetrahydrofolate <=> 5,10-Methenyltetrahydrofolate. 5,10-Methenyltetrahydrofolate + H2O <=> 10-Formyltetrahydrofolate + H+ (R01655, EC 3.5.4.9). Catalysed by methylenetetrahydrofolate dehydrogenase (NADP+) / methenyltetrahydrofolate cyclohydrolase: folD (KA717_00075).
  5,10-Methenyltetrahydrofolate <=> 5,10-Methylenetetrahydrofolate. 5,10-Methylenetetrahydrofolate + NADP+ <=> 5,10-Methenyltetrahydrofolate + NADPH (R01220, EC 1.5.1.5). Catalysed by methylenetetrahydrofolate dehydrogenase (NADP+) / methenyltetrahydrofolate cyclohydrolase: folD.
  5,10-Methylenetetrahydrofolate <=> 5-Methyltetrahydrofolate. 5-Methyltetrahydrofolate + NAD+ <=> 5,10-Methylenetetrahydrofolate + NADH + H+ (R07168, EC 1.5.1.54). Catalysed by methylenetetrahydrofolate reductase (NADH): KA717_00670.
  5-Amino-6-(1-D-ribitylamino)uracil <=> 5-Amino-5-(4-hydroxybenzyl)-6-(D-ribitylimino)-5,6-dihydrouracil. 5-Amino-6-(1-D-ribitylamino)uracil + L-Tyrosine + S-Adenosyl-L-methionine <=> 5-Amino-5-(4-hydroxybenzyl)-6-(D-ribitylimino)-5,6-dihydrouracil + Iminoglycine + L-Methionine + 5'-Deoxyadenosine (R12161, EC 2.5.1.147). Catalysed by 5-amino-6-(D-ribitylamino)uracil---L-tyrosine 4-hydroxyphenyl transferase: cofH (KA717_35230).
  5-Amino-5-(4-hydroxybenzyl)-6-(D-ribitylimino)-5,6-dihydrouracil <=> 7,8-Didemethyl-8-hydroxy-5-deazariboflavin. 5-Amino-5-(4-hydroxybenzyl)-6-(D-ribitylimino)-5,6-dihydrouracil + S-Adenosyl-L-methionine <=> 7,8-Didemethyl-8-hydroxy-5-deazariboflavin + Ammonia + L-Methionine + 5'-Deoxyadenosine (R12162, EC 4.3.1.32). Catalysed by 7,8-didemethyl-8-hydroxy-5-deazariboflavin synthase: cofG (KA717_11405).
  (2R)-O-Phospho-3-sulfolactate <=> (2R)-3-Sulfolactate. (2R)-O-Phospho-3-sulfolactate + H2O <=> (2R)-3-Sulfolactate + Orthophosphate (R05789, EC 3.1.3.71). Catalysed by 2-phosphosulfolactate phosphatase: KA717_16850.
  (2R)-3-Sulfolactate <=> 3-Sulfopyruvate. (2R)-3-Sulfolactate + NAD+ <=> 3-Sulfopyruvate + NADH + H+ (R07136, EC 1.1.1.37). Catalysed by malate dehydrogenase: mdh.
  L-Aspartate <=> 4-Phospho-L-aspartate. ATP + L-Aspartate <=> ADP + 4-Phospho-L-aspartate (R00480, EC 2.7.2.4). Catalysed by aspartate kinase: KA717_31575.
  4-Phospho-L-aspartate <=> L-Aspartate 4-semialdehyde. L-Aspartate 4-semialdehyde + Orthophosphate + NADP+ <=> 4-Phospho-L-aspartate + NADPH + H+ (R02291, EC 1.2.1.11). Catalysed by aspartate-semialdehyde dehydrogenase: KA717_04780.
  2-Dehydro-3-deoxy-6-phospho-D-gluconate <=> Pyruvate + D-Glyceraldehyde 3-phosphate. 2-Dehydro-3-deoxy-6-phospho-D-gluconate <=> D-Glyceraldehyde 3-phosphate + Pyruvate (R05605, EC 4.1.2.14). Catalysed by 2-dehydro-3-deoxyphosphogluconate aldolase / (4S)-4-hydroxy-2-oxoglutarate aldolase: KA717_23985.
  D-Fructose 6-phosphate <=> D-Fructose 1,6-bisphosphate. ATP + D-Fructose 6-phosphate <=> ADP + D-Fructose 1,6-bisphosphate (R00756, EC 2.7.1.11). Catalysed by ATP-dependent phosphofructokinase / diphosphate-dependent phosphofructokinase: KA717_36700.
  (Z)-But-2-ene-1,2,3-tricarboxylate <=> (2S,3R)-3-Hydroxybutane-1,2,3-tricarboxylate. (2S,3R)-3-Hydroxybutane-1,2,3-tricarboxylate <=> (Z)-But-2-ene-1,2,3-tricarboxylate + H2O (R04425, EC 4.2.1.99). Catalysed by aconitate hydratase 2 / 2-methylisocitrate dehydratase: acnB.
  Acetaldehyde <=> Acetate. Acetaldehyde + NAD+ + H2O <=> Acetate + NADH + H+ (R00710, EC 1.2.1.3). Catalysed by aldehyde dehydrogenase (NAD+): KA717_13960.
  Glycolate <=> Glyoxylate. Glycolate + Oxygen <=> Glyoxylate + Hydrogen peroxide (R00475, EC 1.1.3.15). Catalysed by glycolate dehydrogenase FAD-linked subunit: glcD (KA717_16190); glycolate dehydrogenase FAD-binding subunit: KA717_19340; glycolate dehydrogenase iron-sulfur subunit: KA717_11260.
  Glycolate <=> Glyoxylate. Glycolate + Acceptor <=> Glyoxylate + Reduced acceptor (R00476, EC 1.1.99.14). Catalysed by glycolate dehydrogenase FAD-linked subunit: glcD; glycolate dehydrogenase FAD-binding subunit: KA717_19340; glycolate dehydrogenase iron-sulfur subunit: KA717_11260.
  Pyruvate <=> Phosphoenolpyruvate. ATP + Pyruvate <=> ADP + Phosphoenolpyruvate (R00200, EC 2.7.1.40). Catalysed by pyruvate kinase: pyk (KA717_14850), pyk (KA717_38620).
  Pyruvate <=> Acetyl-CoA. Pyruvate + CoA + NAD+ <=> Acetyl-CoA + CO2 + NADH + H+ (R00209, EC 1.2.1.104). Catalysed by pyruvate dehydrogenase E1 component subunit alpha: pdhA (KA717_16180); pyruvate dehydrogenase E1 component subunit beta: KA717_30310; dihydrolipoyl dehydrogenase: lpdA (KA717_01605); pyruvate dehydrogenase E2 component (dihydrolipoyllysine-residue acetyltransferase): KA717_33525.
  Succinate semialdehyde <=> Succinate. Succinate semialdehyde + NAD+ + H2O <=> Succinate + NADH + H+ (R00713, EC 1.2.1.16). Catalysed by succinate-semialdehyde dehydrogenase / glutarate-semialdehyde dehydrogenase: KA717_34660.
  Succinate semialdehyde <=> Succinate. Succinate semialdehyde + NADP+ + H2O <=> Succinate + NADPH + H+ (R00714, EC 1.2.1.16, 1.2.1.79). Catalysed by succinate-semialdehyde dehydrogenase / glutarate-semialdehyde dehydrogenase: KA717_34660.
  L-Glutamate <=> L-Glutamine. 2 L-Glutamate + 2 Oxidized ferredoxin <=> L-Glutamine + 2-Oxoglutarate + 2 Reduced ferredoxin + 2 H+ (R00021, EC 1.4.7.1). Catalysed by glutamate synthase (ferredoxin): KA717_33855, gltB (KA717_38915).
  L-Glutamate <=> L-Glutamine. 2 L-Glutamate + NADP+ <=> L-Glutamine + 2-Oxoglutarate + NADPH + H+ (R00114, EC 1.4.1.13). Catalysed by glutamate synthase (NADPH) small chain: gltD.
  2-Oxoglutarate <=> Succinyl-CoA. 2-Oxoglutarate + CoA + NAD+ <=> Succinyl-CoA + CO2 + NADH + H+ (R08549, EC 1.2.1.105). Catalysed by dihydrolipoyl dehydrogenase: lpdA.
  L-Glutamate <=> L-Glutamyl-tRNA(Glu). tRNA(Glu) + L-Glutamate + ATP <=> L-Glutamyl-tRNA(Glu) + Diphosphate + AMP (R05578, EC 6.1.1.17). Catalysed by glutamyl-tRNA synthetase: gltX (KA717_31795).
  L-Glutamyl-tRNA(Glu) <=> (S)-4-Amino-5-oxopentanoate. L-Glutamyl-tRNA(Glu) + NADPH + H+ <=> (S)-4-Amino-5-oxopentanoate + tRNA(Glu) + NADP+ (R04109, EC 1.2.1.70). Catalysed by glutamyl-tRNA reductase: KA717_29780.
  (S)-4-Amino-5-oxopentanoate <=> 5-Aminolevulinate. 5-Aminolevulinate <=> (S)-4-Amino-5-oxopentanoate (R02272, EC 5.4.3.8). Catalysed by glutamate-1-semialdehyde 2,1-aminomutase: hemL (KA717_10475).
  5-Aminolevulinate <=> Porphobilinogen. 2 5-Aminolevulinate <=> Porphobilinogen + 2 H2O (R00036, EC 4.2.1.24). Catalysed by porphobilinogen synthase: hemB (KA717_22845), hemB (KA717_23400).
  Porphobilinogen <=> Hydroxymethylbilane. 4 Porphobilinogen + H2O <=> Hydroxymethylbilane + 4 Ammonia (R00084, EC 2.5.1.61). Catalysed by hydroxymethylbilane synthase: hemC (KA717_18650).
  Hydroxymethylbilane <=> Uroporphyrinogen III. Hydroxymethylbilane <=> Uroporphyrinogen III + H2O (R03165, EC 4.2.1.75). Catalysed by uroporphyrinogen III methyltransferase / synthase: cobA (KA717_12235).
  Uroporphyrinogen III <=> Precorrin 2. 2 S-Adenosyl-L-methionine + Uroporphyrinogen III <=> 2 S-Adenosyl-L-homocysteine + Precorrin 2 (R03194, EC 2.1.1.107). Catalysed by uroporphyrin-III C-methyltransferase: cobA (KA717_08365); uroporphyrinogen III methyltransferase / synthase: cobA.
  3-Phospho-D-glycerate <=> 3-Phosphonooxypyruvate. 3-Phospho-D-glycerate + NAD+ <=> 3-Phosphonooxypyruvate + NADH + H+ (R01513, EC 1.1.1.95). Catalysed by D-3-phosphoglycerate dehydrogenase / 2-oxoglutarate reductase: serA (KA717_12390).
  D-Fructose 6-phosphate <=> D-Erythrose 4-phosphate. D-Fructose 6-phosphate + Orthophosphate <=> Acetyl phosphate + D-Erythrose 4-phosphate + H2O (R00761, EC 4.1.2.22). Catalysed by xylulose-5-phosphate/fructose-6-phosphate phosphoketolase: KA717_02640.
  D-Fructose 6-phosphate <=> D-Fructose 1,6-bisphosphate. Diphosphate + D-Fructose 6-phosphate <=> Orthophosphate + D-Fructose 1,6-bisphosphate (R00764, EC 2.7.1.90). Catalysed by ATP-dependent phosphofructokinase / diphosphate-dependent phosphofructokinase: KA717_36700.
  D-Ribose 5-phosphate <=> 5-Phospho-alpha-D-ribose 1-diphosphate. ATP + D-Ribose 5-phosphate <=> AMP + 5-Phospho-alpha-D-ribose 1-diphosphate (R01049, EC 2.7.6.1). Catalysed by ribose-phosphate pyrophosphokinase: KA717_12960.
  L-Serine <=> O-Acetyl-L-serine. L-Serine + Acetyl-CoA <=> O-Acetyl-L-serine + CoA (R00586, EC 2.3.1.30). Catalysed by serine O-acetyltransferase: cysE (KA717_07290), KA717_25595.
  Hydrogen sulfide + O-Acetyl-L-serine <=> Acetate + L-Cysteine. O-Acetyl-L-serine + Hydrogen sulfide <=> L-Cysteine + Acetate (R00897, EC 2.5.1.47). Catalysed by cysteine synthase: cysK (KA717_10885), cysK (KA717_23345), KA717_30715.
  L-Serine <=> 5,10-Methylenetetrahydromethanopterin. L-Serine + 5,6,7,8-Tetrahydromethanopterin <=> 5,10-Methylenetetrahydromethanopterin + Glycine + H2O (R09099, EC 2.1.2.1). Catalysed by glycine hydroxymethyltransferase: KA717_02940.
  2-Phospho-D-glycerate <=> 3-Phospho-D-glycerate (R01518, EC 5.4.2.12). Catalysed by 2,3-bisphosphoglycerate-independent phosphoglycerate mutase: gpmI (KA717_20405).
  alpha-D-Glucose 6-phosphate <=> beta-D-Fructose 6-phosphate (R02740, EC 5.3.1.9). Catalysed by glucose-6-phosphate isomerase: KA717_03335.
  4-Hydroxybenzoate <=> Phenol. 4-Hydroxybenzoate <=> Phenol + CO2 (R01238, EC 4.1.1.61). Catalysed by flavin prenyltransferase: KA717_26480.
  S-(Hydroxymethyl)glutathione <=> S-Formylglutathione. S-(Hydroxymethyl)glutathione + NAD+ <=> S-Formylglutathione + NADH + H+ (R06983, EC 1.1.1.284). Catalysed by S-(hydroxymethyl)glutathione dehydrogenase / alcohol dehydrogenase: KA717_35420.
  D-Gluconic acid <=> 6-Phospho-D-gluconate. ATP + D-Gluconic acid <=> ADP + 6-Phospho-D-gluconate (R01737, EC 2.7.1.12). Catalysed by gluconokinase: KA717_13720.
  L-Aspartate 4-semialdehyde <=> (2S,4S)-4-Hydroxy-2,3,4,5-tetrahydrodipicolinate. L-Aspartate 4-semialdehyde + Pyruvate <=> (2S,4S)-4-Hydroxy-2,3,4,5-tetrahydrodipicolinate + H2O (R10147, EC 4.3.3.7). Catalysed by 4-hydroxy-tetrahydrodipicolinate synthase: dapA (KA717_04785).
  Urea <=> HCO3- + Ammonia. Urea + 2 H2O <=> HCO3- + 2 Ammonia (R13420, EC 3.5.1.5). Catalysed by urease subunit alpha: ureC (KA717_38865); urease subunit beta: ureB (KA717_32015); urease subunit gamma: ureA (KA717_32010).
  Ammonia <=> L-Glutamine. ATP + L-Glutamate + Ammonia <=> ADP + Orthophosphate + L-Glutamine (R00253, EC 6.3.1.2). Catalysed by glutamine synthetase: KA717_18730, glnA (KA717_31155), glnT (KA717_37845).
  Acrylic acid <=> Acrylamide. Acrylic acid + Ammonia <=> Acrylamide + H2O (R05551, EC 3.5.1.4). Catalysed by amidase: KA717_31845.
  Sulfate <=> Adenylyl sulfate. ADP + Sulfate <=> Orthophosphate + Adenylyl sulfate (R00530, EC 2.7.7.5). Catalysed by sulfate adenylyltransferase (ADP) / ATP adenylyltransferase: KA717_24900.
  3'-Phosphoadenylyl sulfate <=> Adenylyl sulfate. 3'-Phosphoadenylyl sulfate + H2O <=> Adenylyl sulfate + Orthophosphate (R00508, EC 3.1.3.7). Catalysed by 3'(2'), 5'-bisphosphate nucleotidase: KA717_28775.
  Hydrogen sulfide <=> Polysulfide. n Hydrogen sulfide + n Quinone <=> Polysulfide + n Hydroquinone (R10152, EC 1.8.5.4). Catalysed by sulfide:quinone oxidoreductase: KA717_16755.
  Thiosulfate <=> Sulfite. Thiosulfate + Cyanide ion <=> Sulfite + Thiocyanate (R01931, EC 2.8.1.1). Catalysed by thiosulfate/3-mercaptopyruvate sulfurtransferase: KA717_30355.
  UDP-glucose <=> UDP-glucuronate. UDP-glucose + H2O + 2 NAD+ <=> UDP-glucuronate + 2 NADH + 2 H+ (R00286, EC 1.1.1.22). Catalysed by UDPglucose 6-dehydrogenase: KA717_17210.
  (R)-Lactate <=> Pyruvate. (R)-Lactate + NAD+ <=> Pyruvate + NADH + H+ (R00704, EC 1.1.1.28). Catalysed by D-lactate dehydrogenase: KA717_18060.
  Ethanol <=> Acetaldehyde. Ethanol + NADP+ <=> Acetaldehyde + NADPH + H+ (R00746, EC 1.1.1.2). Catalysed by alcohol/geraniol dehydrogenase (NADP+): KA717_13265.
  Ethanol <=> Acetaldehyde. Ethanol + NAD+ <=> Acetaldehyde + NADH + H+ (R00754, EC 1.1.1.1). Catalysed by S-(hydroxymethyl)glutathione dehydrogenase / alcohol dehydrogenase: KA717_35420; acetaldehyde dehydrogenase / alcohol dehydrogenase: adhE.
  D-Fructose 1-phosphate <=> Glycerone phosphate. D-Fructose 1-phosphate <=> Glycerone phosphate + D-Glyceraldehyde (R02568, EC 4.1.2.13). Catalysed by fructose-bisphosphate aldolase, class II: fba.
  beta-D-Glucose <=> D-Glucono-1,5-lactone. beta-D-Glucose + NAD+ <=> D-Glucono-1,5-lactone + NADH + H+ (R01520, EC 1.1.1.47). Catalysed by glucose 1-dehydrogenase: KA717_30475.
  beta-D-Glucose <=> D-Glucono-1,5-lactone. beta-D-Glucose + NADP+ <=> D-Glucono-1,5-lactone + NADPH + H+ (R01521, EC 1.1.1.47). Catalysed by glucose 1-dehydrogenase: KA717_30475.
  beta-D-Glucose <=> beta-D-Glucose 6-phosphate. ATP + beta-D-Glucose <=> ADP + beta-D-Glucose 6-phosphate (R01600, EC 2.7.1.2). Catalysed by glucokinase: glk (KA717_34595); glucokinase: KA717_12490.
  alpha-D-Glucose <=> alpha-D-Glucose 6-phosphate. ATP + alpha-D-Glucose <=> ADP + alpha-D-Glucose 6-phosphate (R01786, EC 2.7.1.2). Catalysed by glucokinase: glk; glucokinase: KA717_12490.
  D-Glucose 1-phosphate <=> alpha-D-Glucose 6-phosphate (R00959, EC 5.4.2.2). Catalysed by phosphoglucomutase: pgm (KA717_04045).
  Butanal <=> Butanoyl-CoA. Butanal + CoA + NAD+ <=> Butanoyl-CoA + NADH + H+ (R01172, EC 1.2.1.10). Catalysed by acetaldehyde dehydrogenase / alcohol dehydrogenase: adhE.
  Pyridoxine <=> Pyridoxal. Pyridoxine + NADP+ <=> Pyridoxal + NADPH + H+ (R01708, EC 1.1.1.65). Catalysed by pyridoxine 4-dehydrogenase: KA717_18435.
  Pyridoxamine <=> Pyridoxal. Pyridoxamine + H2O + Oxygen <=> Pyridoxal + Ammonia + Hydrogen peroxide (R01710, EC 1.4.3.5). Catalysed by pyridoxamine 5'-phosphate oxidase: pdxH (KA717_03915).
  Pyridoxine <=> Pyridoxal. Pyridoxine + Oxygen <=> Pyridoxal + Hydrogen peroxide (R01711, EC 1.4.3.5). Catalysed by pyridoxamine 5'-phosphate oxidase: pdxH.
  L-Homoserine <=> O-Phospho-L-homoserine. ATP + L-Homoserine <=> ADP + O-Phospho-L-homoserine (R01771, EC 2.7.1.39). Catalysed by homoserine kinase: thrB (KA717_01375).
  O-Phospho-L-homoserine <=> L-Threonine. O-Phospho-L-homoserine + H2O <=> L-Threonine + Orthophosphate (R01466, EC 4.2.3.1). Catalysed by threonine synthase: thrC (KA717_02345), thrC (KA717_37825).
  L-Homoserine <=> L-Aspartate 4-semialdehyde. L-Homoserine + NAD+ <=> L-Aspartate 4-semialdehyde + NADH + H+ (R01773, EC 1.1.1.3). Catalysed by homoserine dehydrogenase: KA717_35440.
  L-Homoserine <=> L-Aspartate 4-semialdehyde. L-Homoserine + NADP+ <=> L-Aspartate 4-semialdehyde + NADPH + H+ (R01775, EC 1.1.1.3). Catalysed by homoserine dehydrogenase: KA717_35440.
  L-Homoserine <=> O-Succinyl-L-homoserine. Succinyl-CoA + L-Homoserine <=> CoA + O-Succinyl-L-homoserine (R01777, EC 2.3.1.46). Catalysed by homoserine O-acetyltransferase/O-succinyltransferase: KA717_37850.
  LL-2,6-Diaminoheptanedioate <=> meso-2,6-Diaminoheptanedioate (R02735, EC 5.1.1.7). Catalysed by diaminopimelate epimerase: dapF (KA717_14910).
  meso-2,6-Diaminoheptanedioate <=> L-Lysine. meso-2,6-Diaminoheptanedioate <=> L-Lysine + CO2 (R00451, EC 4.1.1.20). Catalysed by diaminopimelate decarboxylase: lysA (KA717_21975).
  Geraniol <=> Geranial. Geraniol + NADP+ <=> Geranial + NADPH + H+ (R03581, EC 1.1.1.183). Catalysed by alcohol/geraniol dehydrogenase (NADP+): KA717_13265.
  2,3,4,5-Tetrahydrodipicolinate <=> (2S,4S)-4-Hydroxy-2,3,4,5-tetrahydrodipicolinate. 2,3,4,5-Tetrahydrodipicolinate + NAD+ + H2O <=> (2S,4S)-4-Hydroxy-2,3,4,5-tetrahydrodipicolinate + NADH + H+ (R04198, EC 1.17.1.8). Catalysed by 4-hydroxy-tetrahydrodipicolinate reductase: dapB (KA717_25310).
  2,3,4,5-Tetrahydrodipicolinate <=> (2S,4S)-4-Hydroxy-2,3,4,5-tetrahydrodipicolinate. 2,3,4,5-Tetrahydrodipicolinate + NADP+ + H2O <=> (2S,4S)-4-Hydroxy-2,3,4,5-tetrahydrodipicolinate + NADPH + H+ (R04199, EC 1.17.1.8). Catalysed by 4-hydroxy-tetrahydrodipicolinate reductase: dapB.
  Protoanemonin <=> cis-Acetylacrylate. Protoanemonin + H2O <=> cis-Acetylacrylate (R05510, EC 3.1.1.45). Catalysed by carboxymethylenebutenolidase: KA717_07310.
  N-Succinyl-LL-2,6-diaminoheptanedioate <=> N-Succinyl-2-L-amino-6-oxoheptanedioate. N-Succinyl-LL-2,6-diaminoheptanedioate + 2-Oxoglutarate <=> N-Succinyl-2-L-amino-6-oxoheptanedioate + L-Glutamate (R04475, EC 2.6.1.17). Catalysed by acetylornithine/N-succinyldiaminopimelate aminotransferase: KA717_02960.
  cis-4-Carboxymethylenebut-2-en-4-olide <=> 2-Maleylacetate. cis-4-Carboxymethylenebut-2-en-4-olide + H2O <=> 2-Maleylacetate (R03893, EC 3.1.1.45). Catalysed by carboxymethylenebutenolidase: KA717_07310.
  Chloroacetaldehyde <=> Chloroacetic acid. Chloroacetaldehyde + NAD+ + H2O <=> Chloroacetic acid + NADH + H+ (R05286, EC 1.2.1.3). Catalysed by aldehyde dehydrogenase (NAD+): KA717_13960.
  trans-3-Chloro-2-propene-1-ol <=> trans-3-Chloroallyl aldehyde. trans-3-Chloro-2-propene-1-ol + NAD+ <=> trans-3-Chloroallyl aldehyde + NADH + H+ (R05233, EC 1.1.1.1). Catalysed by S-(hydroxymethyl)glutathione dehydrogenase / alcohol dehydrogenase: KA717_35420; acetaldehyde dehydrogenase / alcohol dehydrogenase: adhE.
  trans-3-Chloroallyl aldehyde <=> trans-3-Chloroacrylic acid. trans-3-Chloroallyl aldehyde + H2O <=> trans-3-Chloroacrylic acid + 2 H+ (R05237, EC 1.2.1.3). Catalysed by aldehyde dehydrogenase (NAD+): KA717_13960.
  cis-3-Chloro-2-propene-1-ol <=> cis-3-Chloroallyl aldehyde. cis-3-Chloro-2-propene-1-ol + NAD+ <=> cis-3-Chloroallyl aldehyde + NADH + H+ (R05234, EC 1.1.1.1). Catalysed by S-(hydroxymethyl)glutathione dehydrogenase / alcohol dehydrogenase: KA717_35420; acetaldehyde dehydrogenase / alcohol dehydrogenase: adhE.
  cis-3-Chloroallyl aldehyde <=> cis-3-Chloroacrylic acid. cis-3-Chloroallyl aldehyde + H2O <=> cis-3-Chloroacrylic acid + 2 H+ (R05238, EC 1.2.1.3). Catalysed by aldehyde dehydrogenase (NAD+): KA717_13960.
  cis-2-Chloro-4-carboxymethylenebut-2-en-1,4-olide <=> 2-Chloromaleylacetate. cis-2-Chloro-4-carboxymethylenebut-2-en-1,4-olide + H2O <=> 2-Chloromaleylacetate (R05511, EC 3.1.1.45). Catalysed by carboxymethylenebutenolidase: KA717_07310.
  trans-4-Carboxymethylenebut-2-en-4-olide <=> 2-Maleylacetate. trans-4-Carboxymethylenebut-2-en-4-olide + H2O <=> 2-Maleylacetate (R06838, EC 3.1.1.45). Catalysed by carboxymethylenebutenolidase: KA717_07310.
  Biuret <=> Urea-1-carboxylate. Biuret + H2O <=> Urea-1-carboxylate + Ammonia (R05563, EC 3.5.1.84). Catalysed by biuret amidohydrolase: KA717_26225.
  2,5-Dichloro-carboxymethylenebut-2-en-4-olide <=> 2,5-Dichloro-4-oxohex-2-enedioate. 2,5-Dichloro-carboxymethylenebut-2-en-4-olide + H2O <=> 2,5-Dichloro-4-oxohex-2-enedioate (R06835, EC 3.1.1.45). Catalysed by carboxymethylenebutenolidase: KA717_07310.
  1-Hydroxymethylnaphthalene <=> 1-Naphthaldehyde. 1-Hydroxymethylnaphthalene + NAD+ <=> 1-Naphthaldehyde + NADH + H+ (R06917, EC 1.1.1.1). Catalysed by S-(hydroxymethyl)glutathione dehydrogenase / alcohol dehydrogenase: KA717_35420; acetaldehyde dehydrogenase / alcohol dehydrogenase: adhE.
  (2-Naphthyl)methanol <=> 2-Naphthaldehyde. (2-Naphthyl)methanol + NAD+ <=> 2-Naphthaldehyde + NADH + H+ (R06927, EC 1.1.1.1). Catalysed by S-(hydroxymethyl)glutathione dehydrogenase / alcohol dehydrogenase: KA717_35420; acetaldehyde dehydrogenase / alcohol dehydrogenase: adhE.
  2-Phenylacetamide <=> Phenylacetic acid. 2-Phenylacetamide + H2O <=> Phenylacetic acid + Ammonia (R02540, EC 3.5.1.4). Catalysed by amidase: KA717_31845.
  Benzamide <=> Benzoate. Benzamide + H2O <=> Benzoate + Ammonia (R05590, EC 3.5.1.4). Catalysed by amidase: KA717_31845.
  2,4-Diamino-6-nitrotoluene <=> 2,4-Diamino-6-hydroxylaminotoluene (R08034, EC 1.12.99.6). Catalysed by hydrogenase large subunit: KA717_31555; hydrogenase small subunit: KA717_31570.
  Nerol <=> cis-Citral. Nerol + NADP+ <=> cis-Citral + NADPH + H+ (R08083, EC 1.1.1.183). Catalysed by alcohol/geraniol dehydrogenase (NADP+): KA717_13265.
  5-Fluoromuconolactone <=> 2-Maleylacetate. 5-Fluoromuconolactone + H2O <=> 2-Maleylacetate + Hydrofluoric acid (R08120, EC 3.1.1.45). Catalysed by carboxymethylenebutenolidase: KA717_07310.
  4-Fluoromuconolactone <=> 2-Maleylacetate. 4-Fluoromuconolactone + H2O <=> 2-Maleylacetate + Hydrofluoric acid (R08121, EC 3.1.1.45). Catalysed by carboxymethylenebutenolidase: KA717_07310.
  2,3,5-Trichlorodienelactone <=> 2,3,5-Trichloromaleylacetate. 2,3,5-Trichlorodienelactone + H2O <=> 2,3,5-Trichloromaleylacetate (R09136, EC 3.1.1.45). Catalysed by carboxymethylenebutenolidase: KA717_07310.
  3-Chloro-2-methyldienelactone <=> 3-Chloro-2-methylmaleylacetate. 3-Chloro-2-methyldienelactone + H2O <=> 3-Chloro-2-methylmaleylacetate (R09220, EC 3.1.1.45). Catalysed by carboxymethylenebutenolidase: KA717_07310.
  2-Chloro-5-methyl-cis-dienelactone <=> 2-Chloro-5-methylmaleylacetate. 2-Chloro-5-methyl-cis-dienelactone + H2O <=> 2-Chloro-5-methylmaleylacetate (R09222, EC 3.1.1.45). Catalysed by carboxymethylenebutenolidase: KA717_07310.

The pathway described above: Microbial metabolism in diverse environments - Woronichinia naegeliana
KEGG pathway wna01120
Class: Pathway map

[Modules complete in this genome]
  Pentose phosphate pathway (Pentose phosphate cycle) (M00004)
  Pentose phosphate pathway, oxidative phase, glucose-6P => ribulose-5P (M00006)
  Pentose phosphate pathway, non-oxidative phase, fructose-6P => ribose-5P (M00007)
  Assimilatory sulfate reduction, sulfate => H2S (M00176)
  CAM (Crassulacean acid metabolism), dark (M00168)
  Reductive pentose phosphate cycle (Calvin cycle) (M00165)

[Related pathways]
  Glycolysis / Gluconeogenesis; Citrate cycle (TCA cycle); Pentose phosphate pathway; Fructose and mannose metabolism; Ascorbate and aldarate metabolism; Purine metabolism; Glycine, serine and threonine metabolism; Lysine biosynthesis; Lysine degradation; Tyrosine metabolism; Phenylalanine metabolism; Chlorocyclohexane and chlorobenzene degradation; Fluorobenzoate degradation; Inositol phosphate metabolism; Pyruvate metabolism; Toluene degradation; Chloroalkane and chloroalkene degradation; Naphthalene degradation; Aminobenzoate degradation; Glyoxylate and dicarboxylate metabolism; Nitrotoluene degradation; Styrene degradation; Methane metabolism; Carbon fixation in photosynthetic organisms; Vitamin B6 metabolism; Nicotinate and nicotinamide metabolism; Atrazine degradation; Pinene, camphor and geraniol degradation; Nitrogen metabolism; Sulfur metabolism
